One subsystem of GCF_000154205.1_ASM15420v1_genomic (zimmmermann-kogadeeva-group/GEMsembler), a genome-scale metabolic model of an organism or community that the file does not name: 7 reactions and 1 gene.

1. Retinyl-palmitate palmitohydrolase, EC 3.1.1.1
   H2O + Retinol palmitate <=> H+ + Palmitate + Retinol  (cytosol)
   Genes: NZ_DS362239.1_16723_15308

2. cocaine benzoylhydrolase, EC 3.1.1.1
   H2O + Cocaine <=> H+ + Benzoate + Methyl ecgonine  (cytosol)
   Genes: NZ_DS362239.1_16723_15308

3. Lidocaine amidohydrolase, EC 3.1.1.1
   H2O + Lidocaine <=> H+ + 2,6-DMA + N,N-Diethylglycine  (cytosol)
   Genes: NZ_DS362239.1_16723_15308

4. Monoethylglycinexylidide amidohydrolase, EC 3.1.1.1
   H2O + Monoethylglycinexylidide <=> H+ + 2,6-DMA + N-Ethylglycine  (cytosol)
   Genes: NZ_DS362239.1_16723_15308

5. capecitabine hydrolase, EC 3.1.1.1
   H2O + Capecitabine => CO2 + 5'-Deoxy-5-fluorocytidine + 1-Pentanol  (cytosol)
   Genes: NZ_DS362239.1_16723_15308

6. rxn12028, EC 3.1.1.1
   H2O + Irinotecan <=> H+ + SN-38 + 1,4'-Bipiperidine-1'-carboxylic acid  (cytosol)
   Genes: NZ_DS362239.1_16723_15308

7. rxn12030, EC 3.1.1.1
   H2O + NPC <=> H+ + SN-38 + 4-Amino-1-piperidinecarboxylic acid  (cytosol)
   Genes: NZ_DS362239.1_16723_15308

Subsystem: retinol biosynthesis